One subsystem of Path2Models BMID000000141717, a genome-scale metabolic model of Flavobacterium branchiophilum (strain FL-15): 1 reaction and 1 gene.
The model assigns no subsystems; reactions are grouped by the KEGG pathway of their KEGG reaction, so a group may be only a fragment of its pathway. Arrows are two-way because the pipeline did not curate directions.

1. FMNH2:NADP+ oxidoreductase, EC 1.5.1.-, 1.5.1.29, 1.5.1.38, 1.5.1.39
   2 H(+) + flavin mononucleotide + NADPH <-> FMNH2 + NADP(+)  (intracellular)
   Genes: MetaCyc_GHGD_3068_MONOMER

Subsystem: Butirosin and neomycin biosynthesis